Butanoate metabolism in Streptococcus agalactiae serotype Ia (strain ATCC 27591 / A909 / CDC SS700)
Subsystem of Path2Models BMID000000140256, a genome-scale metabolic model of Streptococcus agalactiae serotype Ia (strain ATCC 27591 / A909 / CDC SS700). It holds 20 reactions and 20 genes.
The model assigns no subsystems; reactions are grouped by the KEGG pathway of their KEGG reaction, so a group may be only a fragment of its pathway. Arrows are two-way because the pipeline did not curate directions.

1. Succinate-semialdehyde:NAD+ oxidoreductase (MNXR4909_i), EC 1.2.1.16, 1.2.1.24
   2 H(+) + NADH(2-) + succinate(2-) ⇌ 4-oxobutanoate + H2O + NAD(+)  (intracellular)
   Genes: SAK_1211
   KEGG R00713

2. butanal:NAD+ oxidoreductase (CoA-acylating) (MNXR5687_i), EC 1.2.1.10, 1.2.1.57
   H(+) + NADH(2-) + butanoyl-CoA ⇌ butanal + CoA + NAD(+)  (intracellular)
   Genes: SAK_0086
   KEGG R01172

3. R03545 (MNXR5472_i), EC 1.1.1.-
   H(+) + butanal + NADPH ⇌ butan-1-ol + NADP(+)  (intracellular)
   Genes: MetaCyc_GHD7_86_MONOMER
   KEGG R03545

4. R03544 (MNXR15352_i), EC 1.1.1.-
   H(+) + NADH(2-) + butanal ⇌ butan-1-ol + NAD(+)  (intracellular)
   KEGG R03544

5. (R,R)-Butane-2,3-diol:NAD+ oxidoreductase (MNXR5668_i), EC 1.1.1.4
   H(+) + NADH(2-) + (R)-acetoin ⇌ (R,R)-butane-2,3-diol + NAD(+)  (intracellular)
   Genes: SAK_0674
   KEGG R02946

6. (R)-Acetoin:NAD+ oxidoreductase (MNXR9072_i), EC 1.1.1.303, 1.1.1.4, 1.1.1.5
   H(+) + NADH(2-) + butane-2,3-dione ⇌ (R)-acetoin + NAD(+)  (intracellular)
   Genes: SAK_0674
   KEGG R02855

7. 2-Acetolactate carboxy-lyase (MNXR391_i), EC 4.1.1.5
   H(+) + 2-acetyllactate ⇌ CO(2) + (R)-acetoin  (intracellular)
   Genes: SAK_1278 or MetaCyc_GHD7_1279_MONOMER
   KEGG R02947, R02948

8. pyruvate:pyruvate acetaldehydetransferase (decarboxylating) (MNXR392_i), EC 2.2.1.6, 4.1.3.18
   H(+) + 2 pyruvate ⇌ CO(2) + 2-acetyllactate  (intracellular)
   Genes: SAK_1279 or MetaCyc_GHD7_1280_MONOMER
   KEGG R00006, R00226

9. pyruvate:ferredoxin 2-oxidoreductase (CoA-acetylating) (MNXR56605_i), EC 1.2.7.-, 1.2.7.1
   H(+) + CO(2) + reduced ferredoxin + acetyl-CoA(4-) ⇌ CoA + oxidized ferredoxin + pyruvate  (intracellular)
   Genes: SAK_0401 or SAK_1001 or SAK_1002 or SAK_1003 or SAK_1004 or SAK_1735
   KEGG R01196

10. Acetyl-CoA:formate C-acetyltransferase (MNXR4175_i), EC 1.97.1.4, 2.3.1.54
   CoA + pyruvate ⇌ acetyl-CoA(4-) + formate  (intracellular)
   Genes: SAK_0401 or SAK_1735 or SAK_1001 or SAK_1002 or SAK_1003 or SAK_1004 or MetaCyc_GHD7_401_MONOMER or MetaCyc_GHD7_1736_MONOMER
   KEGG R00212

11. Acetyl-CoA:acetyl-CoA C-acetyltransferase (MNXR341_i), EC 2.3.1.16, 2.3.1.9
   CoA + acetoacetyl-CoA(4-) ⇌ 2 acetyl-CoA(4-)  (intracellular)
   Genes: SAK_0568
   KEGG R00238

12. acetyl-CoA:acetoacetyl-CoA C-acetyltransferase (thioester-hydrolysing, carboxymethyl-forming) (MNXR2982_i), EC 2.3.3.10, 4.1.3.5
   H(+) + CoA + (3S)-3-hydroxy-3-methylglutaryl-CoA(5-) ⇌ acetoacetyl-CoA(4-) + H2O + acetyl-CoA(4-)  (intracellular)
   Genes: SAK_1347
   KEGG R01978

13. (S)-3-Hydroxybutanoyl-CoA:NADP+ oxidoreductase (MNXR5688_i), EC 1.1.1.157, 1.1.1.35
   H(+) + acetoacetyl-CoA(4-) + NADPH ⇌ (S)-3-hydroxybutanoyl-CoA(4-) + NADP(+)  (intracellular)
   Genes: SAK_1685
   KEGG R01976

14. (S)-3-Hydroxybutanoyl-CoA:NAD+ oxidoreductase (MNXR2899_i), EC 1.1.1.157, 1.1.1.211, 1.1.1.35
   H(+) + NADH(2-) + acetoacetyl-CoA(4-) ⇌ (S)-3-hydroxybutanoyl-CoA(4-) + NAD(+)  (intracellular)
   Genes: SAK_1685
   KEGG R01975

15. (S)-3-Hydroxybutanoyl-CoA hydro-lyase (MNXR1863_i), EC 4.2.1.-, 4.2.1.116, 4.2.1.17, 4.2.1.55
   H2O + crotonoyl-CoA(4-) ⇌ (S)-3-hydroxybutanoyl-CoA(4-)  (intracellular)
   KEGG R03026

16. Succinate-semialdehyde:NADP+ oxidoreductase (MNXR4910_i), EC 1.2.1.16, 1.2.1.79
   2 H(+) + succinate(2-) + NADPH ⇌ 4-oxobutanoate + H2O + NADP(+)  (intracellular)
   Genes: SAK_1211
   KEGG R00714

17. butanal:NADP+ oxidoreductase (CoA-acylating) (MNXR6304_i), EC 1.2.1.10, 1.2.1.57
   H(+) + butanoyl-CoA + NADPH ⇌ butanal + CoA + NADP(+)  (intracellular)
   Genes: MetaCyc_GHD7_86_MONOMER
   KEGG R01173

18. Butanoyl-CoA:acetate CoA-transferase (MNXR980_i), EC 2.8.3.8
   acetyl-CoA(4-) + butyrate ⇌ butanoyl-CoA + acetate  (intracellular)
   KEGG R01179

19. (S)-3-hydroxy-3-methylglutaryl-CoA acetoacetate-lyase (acetyl-CoA-forming) (MNXR2984_i), EC 4.1.3.4
   acetoacetate + acetyl-CoA(4-) ⇌ (3S)-3-hydroxy-3-methylglutaryl-CoA(5-)  (intracellular)
   KEGG R01360

20. (3R)-3-Hydroxybutanoyl-CoA hydro-lyase (MNXR154_i), EC 1.1.1.36, 4.2.1.55
   H2O + crotonoyl-CoA(4-) ⇌ (R)-3-hydroxybutanoyl-CoA(4-)  (intracellular)
   Genes: MetaCyc_GHD7_416_MONOMER
   KEGG R03027